output_orthofinder_from_ec042 (PaulineGHG/aucomana): L-arginine biosynthesis III (via N-acetyl-L-citrulline)
Organism: an organism or community that the file does not name
8 reactions and 9 genes.

reaction | equation | compartment | EC | gene rule | PMID
ACETYLORNTRANSAM-RXN: acetylornithine/succinyldiaminopimelate aminotransferase | 2-oxoglutarate + N-acetyl-L-ornithine ⇌ N-acetyl-L-glutamate 5-semialdehyde + L-glutamate | cytosol | - | ECIAI1_3498 | -
N-ACETYLGLUTPREDUCT-RXN: N-acetyl-gamma-glutamyl-phosphate reductase | N-acetyl-L-glutamate 5-semialdehyde + NADP+ + phosphate ⇌ H+ + N-acetylglutamyl-phosphate + NADPH | cytosol | - | ECIAI1_4166 | -
ACETYLGLUTKIN-RXN: acetylglutamate kinase | N-acetyl-L-glutamate + ATP ⇌ ADP + N-acetylglutamyl-phosphate | cytosol | - | ECIAI1_4167 | -
N-ACETYLTRANSFER-RXN: amino-acid acetyltransferase (N-acetylglutamate synthase) | L-glutamate + acetyl-CoA ⇌ H+ + N-acetyl-L-glutamate + CoA | cytosol | - | ECIAI1_2926 | -
CARBPSYN-RXN: carbamoyl-phosphate synthase | 2 ATP + hydrogencarbonate + L-glutamine + H2O → L-glutamate + carbamoyl phosphate + 2 ADP + phosphate + 2 H+ | cytosol | - | (ECIAI1_0033) or (ECIAI1_0034) | -
RXN-7933: acetylornithine deacetylase | N-acetyl-L-citrulline + H2O → L-citrulline + acetate | cytosol | - | ECIAI1_4165 | -
ARGSUCCINSYN-RXN: argininosuccinate synthetase | L-aspartate + ATP + L-citrulline → H+ + L-arginino-succinate + diphosphate + AMP | cytosol | - | ECIAI1_3321 | -
ARGSUCCINLYA-RXN: argininosuccinate lyase | L-arginino-succinate ⇌ fumarate + L-arginine | cytosol | - | ECIAI1_4168 | -

Genes: ECIAI1_4167, ECIAI1_3498, ECIAI1_4168, ECIAI1_3321, ECIAI1_0033, ECIAI1_0034, ECIAI1_4166, ECIAI1_2926, ECIAI1_4165